iCBI665 (maranasgroup/iCTH669): Galactose metabolism
Organism: an organism or community that the file does not name
3 reactions and 3 genes.
The model file names no subsystems; reactions are grouped by the subsystem or pathway that their identifiers have in BiGG, VMH, KEGG or MetaCyc, so a group may be only a fragment of its pathway.

- Glucose 1 phosphate + UTP <=> PPi + UDP glucose in the cytosol_0. UTP-glucose-1-phosphate uridylyltransferase (EC 2.7.7.9), encoded by CLO1313_RS14460_CDS_1 [CLO1313_RS14460].
- D Tagatose 6 phosphate + UTP => H plus + D Tagatose 1 6 biphosphate + UDP in the cytosol_0. Phosphofructokinase (tagatose, UTP) (EC 2.7.1.11), encoded by CLO1313_RS05090_CDS_1 [CLO1313_RS05090] or CLO1313_RS09485_CDS_1 [CLO1313_RS09485].
- ITP + D Tagatose 6 phosphate => H plus + IDP + D Tagatose 1 6 biphosphate in the cytosol_0. Phosphofructokinase (tagatose, ITP) (EC 2.7.1.11), encoded by CLO1313_RS05090_CDS_1 [CLO1313_RS05090] or CLO1313_RS09485_CDS_1 [CLO1313_RS09485].

Genes: CLO1313_RS14460_CDS_1, CLO1313_RS05090_CDS_1, CLO1313_RS09485_CDS_1